Purine metabolism in Chlamydia trachomatis L1/115
Subsystem of Path2Models BMID000000142398, a genome-scale metabolic model of Chlamydia trachomatis L1/115. It holds 48 reactions and 38 genes.
The model assigns no subsystems; reactions are grouped by the KEGG pathway of their KEGG reaction, so a group may be only a fragment of its pathway. Arrows are two-way because the pipeline did not curate directions.

reaction | equation | compartment | EC | gene rule | PMID
ATP:pyruvate 2-O-phosphotransferase | pyruvate + ATP <=> H(+) + ADP + phosphoenolpyruvate | intracellular | 2.7.1.40 | L1115_00343 or L1115_00526 or MetaCyc_GJU4_351_MONOMER | -
GTP:pyruvate 2-O-phosphotransferase | H(+) + pyruvate + GTP <=> H(+) + GDP(2-) + phosphoenolpyruvate | intracellular | 2.7.1.40 | L1115_00343 or L1115_00526 | -
2'-Deoxyguanosine 5'-diphosphate:oxidized-thioredoxin 2'-oxidoreductase | thioredoxin + GDP(2-) <=> thioredoxin disulfide + H2O + dGDP | intracellular | 1.17.4.1 | L1115_00880 or L1115_00881 or MetaCyc_GJU4_880_MONOMER or MetaCyc_GJU4_881_MONOMER | -
ATP:dGMP phosphotransferase | dGDP + ADP <=> ATP + dGMP(2-) | intracellular | 2.7.4.12, 2.7.4.8 | L1115_00032 | -
2'-Deoxyguanosine 5'-monophosphate phosphohydrolase | H2O + dGMP(2-) <=> 2'-deoxyguanosine + phosphate | intracellular | 3.1.3.2, 3.1.3.31, 3.1.3.5, 3.1.3.6, 3.6.1.11 | L1115_00221 | -
ATP:deoxyguanosine 5'-phosphotransferase | H(+) + dGMP(2-) + ADP <=> ATP + 2'-deoxyguanosine | intracellular | 2.7.1.113, 2.7.1.74 | L1115_00221 | -
2'-Deoxyguanosine 5'-triphosphate diphosphohydrolase | H2O + dGTP(3-) <=> H(+) + diphosphate(3-) + dGMP(2-) | intracellular | 3.5.4.25, 3.6.1.-, 3.6.1.19, 3.6.1.23, 3.6.1.55, 3.6.1.56 | L1115_00636 | -
ATP:polynucleotide adenylyltransferase | ATP + A 3'-phosphopolynucleotide <=> diphosphate(3-) + A 3'-phosphopolynucleotide | intracellular | 2.7.7.19, 2.7.7.48, 2.7.7.6 | L1115_00320 or L1115_00321 or L1115_00534 | -
polyribonucleotide:phosphate adenylyltransferase | A 3'-phosphopolynucleotide + phosphate <=> A 3'-phosphopolynucleotide + ADP | intracellular | 2.7.7.8 | L1115_00896 | -
polyribonucleotide:phosphate guanylyltransferase | A 3'-phosphopolynucleotide + phosphate <=> GDP(2-) + A 3'-phosphopolynucleotide | intracellular | 2.7.7.8 | L1115_00896 | -
GTP:RNA guanylyltransferase (DNA-directed) | A 3'-phosphopolynucleotide + GTP <=> diphosphate(3-) + A 3'-phosphopolynucleotide | intracellular | 2.7.7.48, 2.7.7.6 | L1115_00320 or L1115_00321 or L1115_00534 | -
Deoxyadenosine 5'-triphosphate:DNA deoxynucleotidyltransferase (DNA-directed) | diphosphate(3-) + DNA <=> dATP + DNA | intracellular | 2.7.7.7 | L1115_00049 or L1115_00078 or L1115_00188 or L1115_00267 or L1115_00345 or L1115_00518 or L1115_00563 or L1115_00573 | -
ATP:dADP phosphotransferase | ATP + dADP <=> dATP + ADP | intracellular | 2.7.4.6 | L1115_00526 or L1115_00343 or MetaCyc_GJU4_531_MONOMER | -
dATP:pyruvate 2-O-phosphotransferase | pyruvate + dATP <=> H(+) + dADP + phosphoenolpyruvate | intracellular | 2.7.1.40 | L1115_00343 or L1115_00526 | -
2'-Deoxyadenosine 5'-diphosphate:oxidized-thioredoxin 2'-oxidoreductase | thioredoxin + ADP <=> thioredoxin disulfide + H2O + dADP | intracellular | 1.17.4.1 | L1115_00880 or L1115_00881 or MetaCyc_GJU4_880_MONOMER or MetaCyc_GJU4_881_MONOMER | -
ATP:dAMP phosphotransferase | dADP + ADP <=> ATP + dAMP | intracellular | 2.7.4.11, 2.7.4.3 | L1115_00130 | -
2'-Deoxyadenosine 5'-monophosphate phosphohydrolase | H2O + dAMP <=> 2'-deoxyadenosine + phosphate | intracellular | 3.1.3.5 | L1115_00221 | -
ATP:deoxyadenosine 5'-phosphotransferase | H(+) + dAMP + ADP <=> ATP + 2'-deoxyadenosine | intracellular | 2.7.1.74, 2.7.1.76 | L1115_00221 | -
dGTP:pyruvate 2-O-phosphotransferase | pyruvate + dGTP(3-) <=> H(+) + dGDP + phosphoenolpyruvate | intracellular | 2.7.1.40 | L1115_00343 or L1115_00526 | -
ATP:dGDP phosphotransferase | H(+) + ATP + dGDP <=> dGTP(3-) + ADP | intracellular | 2.7.4.6 | L1115_00526 or L1115_00343 or MetaCyc_GJU4_531_MONOMER | -
Deoxyguanosine 5'-triphosphate:DNA deoxynucleotidyltransferase (DNA-directed) | diphosphate(3-) + DNA <=> dGTP(3-) + DNA | intracellular | 2.7.7.7 | L1115_00049 or L1115_00078 or L1115_00188 or L1115_00267 or L1115_00345 or L1115_00518 or L1115_00563 or L1115_00573 | -
Inosine 5'-triphosphate pyrophosphohydrolase | H2O + ITP(3-) <=> H(+) + diphosphate(3-) + IMP(2-) | intracellular | 3.6.1.-, 3.6.1.19, 3.6.1.8 | L1115_00636 | -
Inosine 5'-monophosphate phosphohydrolase | inosine + phosphate <=> IMP(2-) + H2O | intracellular | 3.1.3.1, 3.1.3.31, 3.1.3.5 | L1115_00221 or MetaCyc_GJU4_229_MONOMER | -
IMP:NAD+ oxidoreductase | H(+) + NADH(2-) + 5'-xanthylate(2-) <=> IMP(2-) + H2O + NAD(+) | intracellular | 1.1.1.205 | - | -
IMP:L-aspartate ligase (GDP-forming) | H(+) + IMP(2-) + L-aspartate(1-) + GTP <=> 2 H(+) + GDP(2-) + N(6)-(1,2-dicarboxylatoethyl)-AMP(4-) + phosphate | intracellular | 6.3.4.4 | - | -
N6-(1,2-dicarboxyethyl)AMP AMP-lyase (fumarate-forming) | AMP + fumarate(2-) <=> N(6)-(1,2-dicarboxylatoethyl)-AMP(4-) | intracellular | 4.3.2.2 | - | -
ATP:GMP phosphotransferase | H(+) + GMP(3-) + ATP <=> GDP(2-) + ADP | intracellular | 2.7.4.8 | L1115_00032 or MetaCyc_GJU4_31_MONOMER | -
ATP:GDP phosphotransferase | H(+) + GTP + ADP <=> ATP + GDP(2-) | intracellular | 2.7.4.6, 2.7.4.8 | L1115_00526 or L1115_00343 or MetaCyc_GJU4_531_MONOMER | -
GTP diphosphohydrolase (diphosphate-forming) | H2O + GTP <=> H(+) + diphosphate(3-) + GMP(3-) | intracellular | 3.5.4.25, 3.6.1.19, 3.6.1.55, 3.6.1.8, 3.6.1.9 | L1115_00636 | -
Guanosine 5'-monophosphate phosphohydrolase | guanosine + phosphate <=> GMP(3-) + H2O | intracellular | 3.1.3.1, 3.1.3.2, 3.1.3.25, 3.1.3.31, 3.1.3.5, 3.1.3.6, 3.6.1.11 | L1115_00221 or MetaCyc_GJU4_229_MONOMER | -
GMP:diphosphate 5-phospho-alpha-D-ribosyltransferase | guanine + 5-phosphoribosyl diphosphate <=> diphosphate(3-) + GMP(3-) | intracellular | 2.4.2.22, 2.4.2.7, 2.4.2.8 | - | -
Xanthosine-5'-phosphate:L-glutamine amido-ligase (AMP-forming) | H2O + 5'-xanthylate(2-) + ATP + L-glutamine zwitterion <=> 2 H(+) + diphosphate(3-) + GMP(3-) + AMP + L-glutamate | intracellular | 6.3.4.1, 6.3.5.2 | - | -
Xanthosine-5'-phosphate:ammonia ligase (AMP-forming) | 2 H(+) + diphosphate(3-) + GMP(3-) + AMP <=> NH4(+) + 5'-xanthylate(2-) + ATP | intracellular | 6.3.4.1, 6.3.5.2 | - | -
Xanthosine 5'-phosphate phosphohydrolase | H2O + 5'-xanthylate(2-) <=> xanthosine + phosphate | intracellular | 3.1.3.5 | L1115_00221 or MetaCyc_GJU4_229_MONOMER | -
XTP pyrophosphohydrolase | H(+) + diphosphate(3-) + 5'-xanthylate(2-) <=> XTP(3-) + H2O | intracellular | 3.6.1.-, 3.6.1.19 | L1115_00636 | -
2'-Deoxyinosine-5'-triphosphate pyrophosphohydrolase | dITP + H2O <=> H(+) + diphosphate(3-) + dIMP | intracellular | 3.6.1.-, 3.6.1.19 | L1115_00636 | -
AMP:diphosphate phospho-D-ribosyltransferase | adenine + 5-phosphoribosyl diphosphate <=> diphosphate(3-) + AMP | intracellular | 2.4.2.7, 2.4.2.8 | - | -
ATP:ADP phosphatransferase | ATP + ADP <=> ATP + ADP | intracellular | 2.4.2.12, 2.7.4.6, 3.6.4.10 | L1115_00526 or L1115_00343 | -
ATP:AMP phosphotransferase | AMP + ATP <=> 2 ADP | intracellular | 2.7.4.3 | L1115_00130 or MetaCyc_GJU4_132_MONOMER | -
ATP:IDP phosphotransferase | H(+) + ATP + IDP <=> ITP(3-) + ADP | intracellular | 2.7.4.6 | L1115_00526 | -
ATP:dIDP phosphotransferase | dIDP + ATP <=> dITP + ADP | intracellular | 2.7.4.6 | L1115_00526 | -
ATP phosphohydrolase | H2O + ATP <=> H(+) + ADP + phosphate | intracellular | 3.6.3.6 | L1115_00310 or L1115_00311 or L1115_00312 or L1115_00313 or L1115_00314 or L1115_00316 or MetaCyc_GJU4_935_MONOMER or MetaCyc_GJU4_641_MONOMER | -
ATP:adenylylsulfate 3'-phosphotransferase | H(+) + 3'-phosphoadenosine-5'-phosphosulfate + ADP <=> adenosine 5'-phosphosulfate + ATP | intracellular | 2.7.1.25 | L1115_00823 | -
ATP:adenosine 5'-phosphotransferase | H(+) + AMP + ADP <=> adenosine + ATP | intracellular | 2.7.1.20, 2.7.1.74 | L1115_00221 | -
Adenosine 5'-monophosphate phosphohydrolase | adenosine + phosphate <=> AMP + H2O | intracellular | 3.1.3.1, 3.1.3.2, 3.1.3.31, 3.1.3.5, 3.1.3.6, 3.6.1.11, 3.6.1.5, 3.6.1.9 | L1115_00221 or MetaCyc_GJU4_229_MONOMER | -
Adenosine:phosphate alpha-D-ribosyltransferase | adenosine + phosphate <=> adenine + alpha-D-ribose 1-phosphate(2-) | intracellular | 2.4.2.1, 2.4.2.28 | - | -
AMP phosphoribohydrolase | adenine + D-ribose 5-phosphate <=> AMP + H2O | intracellular | 3.2.2.4 | L1115_00799 or MetaCyc_GJU4_799_MONOMER | -
guanosine:phosphate alpha-D-ribosyltransferase | guanine + alpha-D-ribose 1-phosphate(2-) <=> guanosine + phosphate | intracellular | 2.4.2.1, 2.4.2.15 | - | -

Genes: L1115_00343, L1115_00526, MetaCyc_GJU4_351_MONOMER, L1115_00880, L1115_00881, MetaCyc_GJU4_880_MONOMER, MetaCyc_GJU4_881_MONOMER, L1115_00896, L1115_00320, L1115_00321, L1115_00534, L1115_00049, L1115_00078, L1115_00188, L1115_00267, L1115_00345, L1115_00518, L1115_00563, L1115_00573, MetaCyc_GJU4_531_MONOMER, L1115_00130, MetaCyc_GJU4_132_MONOMER, L1115_00221, MetaCyc_GJU4_229_MONOMER, L1115_00799, MetaCyc_GJU4_799_MONOMER, L1115_00032, MetaCyc_GJU4_31_MONOMER, L1115_00636, L1115_00310, L1115_00311, L1115_00312, L1115_00313, L1115_00314, L1115_00316, MetaCyc_GJU4_935_MONOMER, MetaCyc_GJU4_641_MONOMER, L1115_00823